Metabolic pathways - Sitophilus oryzae (rice weevil) (part 9 of 9)
KEGG pathway soy01100
Organism: Sitophilus oryzae (rice weevil) (Eukaryotes > Animals > Insects > Coleoptera)
Genes are placed on KEGG's reference pathway by orthology. The organism may not use every step.

Further reactions:
* Protein N6-methyl-L-lysine <=> Protein N6,N6-dimethyl-L-lysine. S-Adenosyl-L-methionine + Protein N6-methyl-L-lysine <=> S-Adenosyl-L-homocysteine + Protein N6,N6-dimethyl-L-lysine (R04866, EC 2.1.1.354, 2.1.1.355, 2.1.1.356, 2.1.1.357, 2.1.1.359, 2.1.1.360, 2.1.1.362, 2.1.1.60). Catalysed by [histone H3]-lysine4 N-trimethyltransferase ASH1L: 115882860; [histone H3]-lysine4 N-trimethyltransferase MLL1: trx; [histone H3]-lysine4 N-trimethyltransferase MLL3: 115875825; [histone H3]-lysine4 N-trimethyltransferase MLL5: upSET; [histone H3]-lysine9 N-trimethyltransferase EHMT: 115883917; [histone H3]-lysine4 N-trimethyltransferase SETD1: Set1; [histone H3]-lysine36 N-trimethyltransferase: Set2; [histone H3]-lysine4/36 N-trimethyltransferase SMYD: Smyd3; [histone H3]-lysine79 N-trimethyltransferase: 115880425; [histone H4]-N-methyl-L-lysine20 N-methyltransferase: Hmt4-20 (115878747); [histone H3]-lysine27 N-trimethyltransferase EZH2: E(z); [histone H3]-lysine36 N-dimethyltransferase SETMAR: 115881972; calmodulin-lysine N-methyltransferase: 115885153; [histone H3]-lysine4 N-trimethyltransferase PRDM7/9: 115890685.
* Protein N6,N6-dimethyl-L-lysine <=> Protein N6,N6,N6-trimethyl-L-lysine. S-Adenosyl-L-methionine + Protein N6,N6-dimethyl-L-lysine <=> S-Adenosyl-L-homocysteine + Protein N6,N6,N6-trimethyl-L-lysine (R04867, EC 2.1.1.354, 2.1.1.355, 2.1.1.356, 2.1.1.359, 2.1.1.360, 2.1.1.366, 2.1.1.60). Catalysed by [histone H3]-lysine4 N-trimethyltransferase ASH1L: 115882860; [histone H3]-lysine4 N-trimethyltransferase MLL1: trx; [histone H3]-lysine4 N-trimethyltransferase MLL3: 115875825; [histone H3]-lysine4 N-trimethyltransferase MLL5: upSET; [histone H3]-lysine9 N-trimethyltransferase EHMT: 115883917; [histone H3]-N6,N6-dimethyl-lysine9 N-methyltransferase: egg (115881509); [histone H3]-lysine4 N-trimethyltransferase SETD1: Set1; [histone H3]-lysine36 N-trimethyltransferase: Set2; [histone H3]-lysine4/36 N-trimethyltransferase SMYD: Smyd3; [histone H3]-lysine79 N-trimethyltransferase: 115880425; [histone H3]-lysine27 N-trimethyltransferase EZH2: E(z); calmodulin-lysine N-methyltransferase: 115885153; [histone H3]-lysine4 N-trimethyltransferase PRDM7/9: 115890685.
* Glutaminyl-tRNA <=> L-Glutamyl-tRNA(Gln). Glutaminyl-tRNA + L-Glutamate + Orthophosphate + ADP <=> L-Glutamyl-tRNA(Gln) + L-Glutamine + ATP + H2O (R03905, EC 6.3.5.7). Catalysed by aspartyl-tRNA(Asn)/glutamyl-tRNA(Gln) amidotransferase subunit A: GatA (115881751); aspartyl-tRNA(Asn)/glutamyl-tRNA(Gln) amidotransferase subunit B: GatB (115883490).
* 3-Hydroxyisovaleryl-CoA <=> 3-Methylcrotonyl-CoA. 3-Hydroxyisovaleryl-CoA <=> 3-Methylcrotonyl-CoA + H2O (R04137, EC 4.2.1.17). Catalysed by enoyl-CoA hydratase: Echs1; enoyl-CoA hydratase / long-chain 3-hydroxyacyl-CoA dehydrogenase: Mtpalpha.
* 2-Acyl-1-alkyl-sn-glycero-3-phosphate <=> 1-Alkyl-2-acylglycerol. 2-Acyl-1-alkyl-sn-glycero-3-phosphate + H2O <=> 1-Alkyl-2-acylglycerol + Orthophosphate (R04162, EC 3.1.3.4). Catalysed by phospholipid phosphatase: 115874806, 115874808, 115890616.
* Globoside <=> alpha-D-Galactosyl-(1->4)-beta-D-galactosyl-(1->4)-beta-D-glucosyl-(1<->1)-ceramide. alpha-D-Galactosyl-(1->4)-beta-D-galactosyl-(1->4)-beta-D-glucosyl-(1<->1)-ceramide + N-Acetyl-D-galactosamine <=> Globoside + H2O (R04184, EC 3.2.1.52). Catalysed by hexosaminidase: 115877221, 115882401, 115882441, 115884827, Hexo1, 115887275, 115887309, Hexo2.
* (2S,3S)-3-Hydroxy-2-methylbutanoyl-CoA <=> 2-Methylacetoacetyl-CoA. (2S,3S)-3-Hydroxy-2-methylbutanoyl-CoA + NAD+ <=> 2-Methylacetoacetyl-CoA + NADH + H+ (R04203, EC 1.1.1.178, 1.1.1.35). Catalysed by 3-hydroxyacyl-CoA dehydrogenase: 115881035; 3-hydroxyacyl-CoA dehydrogenase / 3-hydroxy-2-methylbutyryl-CoA dehydrogenase: 115885943, 115885955, scu (115888479).
* (2S,3S)-3-Hydroxy-2-methylbutanoyl-CoA <=> 2-Methylbut-2-enoyl-CoA. (2S,3S)-3-Hydroxy-2-methylbutanoyl-CoA <=> 2-Methylbut-2-enoyl-CoA + H2O (R04204, EC 4.2.1.17). Catalysed by enoyl-CoA hydratase: Echs1; enoyl-CoA hydratase / long-chain 3-hydroxyacyl-CoA dehydrogenase: Mtpalpha.
* 2-Methylbut-2-enoyl-CoA <=> (S)-2-Methylbutanoyl-CoA. (S)-2-Methylbutanoyl-CoA + Acceptor <=> 2-Methylbut-2-enoyl-CoA + Reduced acceptor (R03172, EC 1.3.8.1, 1.3.8.5, 1.3.8.7). Catalysed by butyryl-CoA dehydrogenase: 115888773, 115888834, Arc42; acyl-CoA dehydrogenase: Mcad; short-chain 2-methylacyl-CoA dehydrogenase: 115888800.
* 2-Aminoethylphosphonate <=> CMP-2-aminoethylphosphonate. CTP + 2-Aminoethylphosphonate <=> Diphosphate + CMP-2-aminoethylphosphonate (R04247, EC 2.7.7.14). Catalysed by ethanolamine-phosphate cytidylyltransferase: 115885876.
* CMP-2-aminoethylphosphonate <=> Diacylglyceryl-2-aminoethylphosphonate. CMP-2-aminoethylphosphonate + 1,2-Diacyl-sn-glycerol <=> CMP + Diacylglyceryl-2-aminoethylphosphonate (R04920, EC 2.7.8.1). Catalysed by ethanolaminephosphotransferase: bbc, 115877923.
* O-1-Alk-1-enyl-2-acyl-sn-glycero-3-phosphoethanolamine <=> 1-Alkyl-2-acylglycerophosphoethanolamine. 1-Alkyl-2-acylglycerophosphoethanolamine + 2 Ferrocytochrome b5 + Oxygen + 2 H+ <=> O-1-Alk-1-enyl-2-acyl-sn-glycero-3-phosphoethanolamine + 2 Ferricytochrome b5 + 2 H2O (R04571, EC 1.14.19.77). Catalysed by plasmanylethanolamine desaturase: Kua (115886294).
* O-1-Alk-1-enyl-2-acyl-sn-glycero-3-phosphoethanolamine <=> 1-Alkenyl-2-acylglycerol. O-1-Alk-1-enyl-2-acyl-sn-glycero-3-phosphoethanolamine + CMP <=> 1-Alkenyl-2-acylglycerol + CDP-ethanolamine (R07384, EC 2.7.8.1). Catalysed by ethanolaminephosphotransferase: bbc, 115877923.
* O-1-Alk-1-enyl-2-acyl-sn-glycero-3-phosphoethanolamine <=> 2-Acyl-1-(1-alkenyl)-sn-glycero-3-phosphate. O-1-Alk-1-enyl-2-acyl-sn-glycero-3-phosphoethanolamine + H2O <=> 2-Acyl-1-(1-alkenyl)-sn-glycero-3-phosphate + Ethanolamine (R07385, EC 3.1.4.4). Catalysed by phospholipase D1/2: 115875815; phospholipase D3/4: 115878001.
* Phosphatidylinositol-3,4,5-trisphosphate <=> 1-Phosphatidyl-D-myo-inositol 4,5-bisphosphate. Phosphatidylinositol-3,4,5-trisphosphate + H2O <=> 1-Phosphatidyl-D-myo-inositol 4,5-bisphosphate + Orthophosphate (R04513, EC 3.1.3.67). Catalysed by phosphatidylinositol-3,4,5-trisphosphate 3-phosphatase and dual-specificity protein phosphatase PTEN: Pten.
* Phosphatidylinositol-3,4,5-trisphosphate <=> 1-Phosphatidyl-D-myo-inositol 4,5-bisphosphate. ATP + 1-Phosphatidyl-D-myo-inositol 4,5-bisphosphate <=> ADP + Phosphatidylinositol-3,4,5-trisphosphate (R04545, EC 2.7.1.153). Catalysed by phosphatidylinositol-4,5-bisphosphate 3-kinase catalytic subunit alpha/beta/delta: 115888539, 115888540.
* N-Acetyl-D-galactosaminyl-(N-acetylneuraminyl)-D-galactosyl-D-glucosylceramide <=> GM3. N-Acetyl-D-galactosaminyl-(N-acetylneuraminyl)-D-galactosyl-D-glucosylceramide + H2O <=> GM3 + N-Acetyl-D-galactosamine (R04586, EC 3.2.1.52). Catalysed by hexosaminidase: 115877221, 115882401, 115882441, 115884827, Hexo1, 115887275, 115887309, Hexo2.
* 5-Hydroxyindoleacetaldehyde <=> 5-Hydroxyindoleacetate. 5-Hydroxyindoleacetaldehyde + NAD+ + H2O <=> 5-Hydroxyindoleacetate + H+ + NADH (R04903, EC 1.2.1.3). Catalysed by aldehyde dehydrogenase (NAD+): 115882648, 115884540, 115888814; aldehyde dehydrogenase family 7 member A1: Aldh7A1.
* 5-Hydroxykynurenamine <=> 5-Hydroxykynurenine. 5-Hydroxykynurenamine + CO2 <=> 5-Hydroxykynurenine (R04909, EC 4.1.1.28). Catalysed by aromatic-L-amino-acid/L-tryptophan decarboxylase: 115875381, 115875384.
* Se-Methyl-L-selenocysteine <=> Methaneselenol. Se-Methyl-L-selenocysteine + H2O <=> Pyruvate + Ammonia + Methaneselenol (R09366, EC 4.4.1.1, 4.4.1.13). Catalysed by kynurenine---oxoglutarate transaminase / cysteine-S-conjugate beta-lyase / glutamine---phenylpyruvate transaminase: 115887687; cystathionine gamma-lyase: 115886591.
* L-Selenocystathionine <=> Selenohomocysteine. L-Selenocystathionine + H2O <=> Selenohomocysteine + Ammonia + Pyruvate (R04941, EC 4.4.1.13). Catalysed by kynurenine---oxoglutarate transaminase / cysteine-S-conjugate beta-lyase / glutamine---phenylpyruvate transaminase: 115887687.
* L-Selenomethionine <=> Methaneselenol. L-Selenomethionine + H2O <=> Methaneselenol + Ammonia + 2-Oxobutanoate (R04770, EC 4.4.1.1). Catalysed by cystathionine gamma-lyase: 115886591.
* L-Selenomethionine <=> Selenomethionyl-tRNA(Met). ATP + L-Selenomethionine + tRNA(Met) <=> AMP + Diphosphate + Selenomethionyl-tRNA(Met) (R04773, EC 6.1.1.10). Catalysed by methionyl-tRNA synthetase: 115875205, MetRS-m (115884452), MetRS (115887896).
* D-Urobilinogen <=> Bilirubin beta-diglucuronide. Bilirubin beta-diglucuronide + 2 H2O + 3 Reduced acceptor <=> D-Urobilinogen + 2 D-Glucuronate + 3 Acceptor (R04979, EC 3.2.1.31). Catalysed by beta-glucuronidase: 115875861, 115879150.
* GA2 <=> Lactosylceramide. GA2 + H2O <=> Lactosylceramide + N-Acetyl-D-galactosamine (R03492, EC 3.2.1.52). Catalysed by hexosaminidase: 115877221, 115882401, 115882441, 115884827, Hexo1, 115887275, 115887309, Hexo2.
* trans-3-Chloroacrylic acid <=> trans-3-Chloroallyl aldehyde. trans-3-Chloroallyl aldehyde + H2O <=> trans-3-Chloroacrylic acid + 2 H+ (R05237, EC 1.2.1.3). Catalysed by aldehyde dehydrogenase (NAD+): 115882648, 115884540, 115888814.
* trans-3-Chloroallyl aldehyde <=> trans-3-Chloro-2-propene-1-ol. trans-3-Chloro-2-propene-1-ol + NAD+ <=> trans-3-Chloroallyl aldehyde + NADH + H+ (R05233, EC 1.1.1.1). Catalysed by S-(hydroxymethyl)glutathione dehydrogenase / alcohol dehydrogenase: Fdh.
* cis-3-Chloroacrylic acid <=> cis-3-Chloroallyl aldehyde. cis-3-Chloroallyl aldehyde + H2O <=> cis-3-Chloroacrylic acid + 2 H+ (R05238, EC 1.2.1.3). Catalysed by aldehyde dehydrogenase (NAD+): 115882648, 115884540, 115888814.
* cis-3-Chloroallyl aldehyde <=> cis-3-Chloro-2-propene-1-ol. cis-3-Chloro-2-propene-1-ol + NAD+ <=> cis-3-Chloroallyl aldehyde + NADH + H+ (R05234, EC 1.1.1.1). Catalysed by S-(hydroxymethyl)glutathione dehydrogenase / alcohol dehydrogenase: Fdh.
* Chloroacetic acid <=> Chloroacetaldehyde. Chloroacetaldehyde + NAD+ + H2O <=> Chloroacetic acid + NADH + H+ (R05286, EC 1.2.1.3). Catalysed by aldehyde dehydrogenase (NAD+): 115882648, 115884540, 115888814.
* Reduced riboflavin <=> Riboflavin. Reduced riboflavin + NADP+ <=> Riboflavin + NADPH + H+ (R05707, EC 1.5.1.30). Catalysed by biliverdin reductase / flavin reductase: 115876520.
* 1-Phosphatidyl-1D-myo-inositol 3,5-bisphosphate <=> 1-Phosphatidyl-1D-myo-inositol 3-phosphate. ATP + 1-Phosphatidyl-1D-myo-inositol 3-phosphate <=> ADP + 1-Phosphatidyl-1D-myo-inositol 3,5-bisphosphate (R05802, EC 2.7.1.150). Catalysed by 1-phosphatidylinositol-3-phosphate 5-kinase: 115887498.
* Forssman antigen <=> Globoside. H2O + Forssman antigen <=> N-Acetyl-D-galactosamine + Globoside (R05966, EC 3.2.1.49). Catalysed by alpha-N-acetylgalactosaminidase: 115880959.
* Globo-H <=> Galactosylgloboside. GDP-L-fucose + Galactosylgloboside <=> GDP + Globo-H (R05968, EC 2.4.1.69). Catalysed by galactoside 2-L-fucosyltransferase 1/2: 115885653.
* L-Allothreonine <=> Glycine. L-Allothreonine <=> Glycine + Acetaldehyde (R06171, EC 4.1.2.48). Catalysed by threonine aldolase: 115879310.
* Gal-TypeIIA glycolipid <=> Type IIIH glycolipid. GDP-L-fucose + Gal-TypeIIA glycolipid <=> GDP + Type IIIH glycolipid (R06031, EC 2.4.1.69). Catalysed by galactoside 2-L-fucosyltransferase 1/2: 115885653.
* 15(S)-HPETE <=> (15S)-15-Hydroxy-5,8,11-cis-13-trans-eicosatetraenoate. 2 Glutathione + 15(S)-HPETE <=> Glutathione disulfide + (15S)-15-Hydroxy-5,8,11-cis-13-trans-eicosatetraenoate + H2O (R07035, EC 1.11.1.12). Catalysed by phospholipid-hydroperoxide glutathione peroxidase: 115874706, 115877136, 115880649, 115880650.
* 9(10)-EpOME <=> Linoleate. Linoleate + Oxygen + NADPH + H+ <=> 9(10)-EpOME + NADP+ + H2O (R07055, EC 1.14.14.1). Catalysed by cytochrome P450 family 3 subfamily A: 115882271, 115887743, 115888532, 115888893.
* 12(13)-EpOME <=> Linoleate. Linoleate + Oxygen + NADPH + H+ <=> 12(13)-EpOME + NADP+ + H2O (R07056, EC 1.14.14.1). Catalysed by cytochrome P450 family 3 subfamily A: 115882271, 115887743, 115888532, 115888893.
* D-Arabitol <=> D-Xylulose. D-Arabitol + NADP+ <=> D-Xylulose + NADPH + H+ (R07143, EC 1.1.1.287). Catalysed by D-arabinitol dehydrogenase (NADP+): 115883327, 115883331.
* D-Arabitol <=> D-Ribulose. D-Arabitol + NADP+ <=> D-Ribulose + NADPH + H+ (R07144, EC 1.1.1.287). Catalysed by D-arabinitol dehydrogenase (NADP+): 115883327, 115883331.
* 1-(1-Alkenyl)-sn-glycero-3-phosphoethanolamine <=> O-1-Alk-1-enyl-2-acyl-sn-glycero-3-phosphoethanolamine. O-1-Alk-1-enyl-2-acyl-sn-glycero-3-phosphoethanolamine + H2O <=> 1-(1-Alkenyl)-sn-glycero-3-phosphoethanolamine + Carboxylate (R07379, EC 3.1.1.4). Catalysed by secretory phospholipase A2: 115875606, 115882030, 115883125, 115885038, 115886214; calcium-independent phospholipase A2: iPLA2-VIA.
* 9-cis-Retinol <=> 9-cis-Retinal. 9-cis-Retinol + NADP+ <=> 9-cis-Retinal + NADPH + H+ (R08383, EC 1.1.1.-). Catalysed by dehydrogenase/reductase SDR family member 4: Dhrs4; retinol dehydrogenase 12: 115876502, 115876573, 115882225, 115887489.
* N-Acetyl-D-galactosamine <=> N-Acetyl-alpha-D-galactosamine 1-phosphate. N-Acetyl-D-galactosamine + ATP <=> N-Acetyl-alpha-D-galactosamine 1-phosphate + ADP (R08967, EC 2.7.1.157). Catalysed by N-acetylgalactosamine kinase: 115878980.
* FADH2 <=> FAD. FAD + NADPH + H+ <=> FADH2 + NADP+ (R09520, EC 1.5.1.30). Catalysed by biliverdin reductase / flavin reductase: 115876520.
* Phosphatidylinositol-3,4,5-trisphosphate <=> 1-Phosphatidyl-1D-myo-inositol 3,4-bisphosphate. Phosphatidylinositol-3,4,5-trisphosphate + H2O <=> 1-Phosphatidyl-1D-myo-inositol 3,4-bisphosphate + Orthophosphate (R09827, EC 3.1.3.36). Catalysed by inositol polyphosphate 5-phosphatase INPP5B/F: Ocrl; inositol polyphosphate 5-phosphatase INPP5E: 115884388; synaptojanin: 115875105.
* Leukotriene C4 <=> Leukotriene D4. Leukotriene C4 + H2O <=> Leukotriene D4 + L-Glutamate (R09875, EC 3.4.19.14). Catalysed by gamma-glutamyltranspeptidase / glutathione hydrolase / leukotriene-C4 hydrolase: 115888233, 115888550.
* 1D-chiro-Inositol <=> 1-Keto-D-chiro-inositol. 1D-chiro-Inositol + NAD+ <=> 1-Keto-D-chiro-inositol + NADH + H+ (R09951, EC 1.1.1.369). Catalysed by myo-inositol 2-dehydrogenase / D-chiro-inositol 1-dehydrogenase: 115890997.
* 2,3-Epoxymenaquinone <=> Menaquinol. 2,3-Epoxymenaquinone + Gla protein + H2O <=> Menaquinol + Gla protein precursor + CO2 + Oxygen (R09991, EC 4.1.1.90). Catalysed by vitamin K-dependent gamma-carboxylase: 115883290, 115888516.
* 2,3-Epoxymenaquinone <=> Menaquinone. 2,3-Epoxymenaquinone + Dithiothreitol <=> Menaquinone + Oxidized dithiothreitol + H2O (R09992, EC 1.17.4.4). Catalysed by vitamin-K-epoxide reductase (warfarin-sensitive): Vkor.
* Very-long-chain (3R)-3-hydroxyacyl-CoA <=> Very-long-chain 3-oxoacyl-CoA. Very-long-chain (3R)-3-hydroxyacyl-CoA + NADP+ <=> Very-long-chain 3-oxoacyl-CoA + NADPH + H+ (R10826, EC 1.1.1.330). Catalysed by 17beta-estradiol 17-dehydrogenase / very-long-chain 3-oxoacyl-CoA reductase: spidey.
* Very-long-chain (3R)-3-hydroxyacyl-CoA <=> Very-long-chain trans-2,3-dehydroacyl-CoA. Very-long-chain (3R)-3-hydroxyacyl-CoA <=> Very-long-chain trans-2,3-dehydroacyl-CoA + H2O (R10827, EC 4.2.1.134). Catalysed by very-long-chain (3R)-3-hydroxyacyl-CoA dehydratase: Hacd2 (115879443), Hacd1 (115889474).
* 1-Phosphatidyl-1D-myo-inositol 3,5-bisphosphate <=> 1-Phosphatidyl-1D-myo-inositol 5-phosphate. 1-Phosphatidyl-1D-myo-inositol 3,5-bisphosphate + H2O <=> 1-Phosphatidyl-1D-myo-inositol 5-phosphate + Orthophosphate (R10928, EC 3.1.3.95). Catalysed by myotubularin-related protein 1/2: mtm (115885641); myotubularin-related protein 3/4: 115881484; myotubularin-related protein 6/7/8: Mtmr6 (115877702); myotubularin-related protein 14: EDTP (115876858).
* 1-Phosphatidyl-1D-myo-inositol 5-phosphate <=> 1-Phosphatidyl-D-myo-inositol 4,5-bisphosphate. ATP + 1-Phosphatidyl-1D-myo-inositol 5-phosphate <=> ADP + 1-Phosphatidyl-D-myo-inositol 4,5-bisphosphate (R05803, EC 2.7.1.149). Catalysed by 1-phosphatidylinositol-5-phosphate 4-kinase: 115875659, 115875685.
* (S)-2-Aminobutanoate <=> 2-Oxobutanoate. (S)-2-Aminobutanoate + 2-Oxoglutarate <=> 2-Oxobutanoate + L-Glutamate (R10991, EC 2.6.1.42). Catalysed by branched-chain amino acid aminotransferase: Bcat.
* (S)-2-Aminobutanoate <=> 2-Oxobutanoate. L-Alanine + 2-Oxobutanoate <=> Pyruvate + (S)-2-Aminobutanoate (R10992, EC 2.6.1.44). Catalysed by alanine-glyoxylate transaminase / (R)-3-amino-2-methylpropionate-pyruvate transaminase: 115887837.
* (S)-2-Aminobutanoate <=> gamma-L-Glutamyl-L-2-aminobutyrate. ATP + L-Glutamate + (S)-2-Aminobutanoate <=> ADP + Orthophosphate + gamma-L-Glutamyl-L-2-aminobutyrate (R10993, EC 6.3.2.2). Catalysed by glutamate---cysteine ligase catalytic subunit: 115876280; glutamate---cysteine ligase regulatory subunit: Gclm.
* gamma-L-Glutamyl-L-2-aminobutyrate <=> Ophthalmate. ATP + gamma-L-Glutamyl-L-2-aminobutyrate + Glycine <=> ADP + Orthophosphate + Ophthalmate (R10994, EC 6.3.2.3). Catalysed by glutathione synthase: 115884886.
* 1-Phosphatidyl-1D-myo-inositol 3,5-bisphosphate <=> 1-Phosphatidyl-1D-myo-inositol 3-phosphate. 1-Phosphatidyl-1D-myo-inositol 3,5-bisphosphate + H2O <=> 1-Phosphatidyl-1D-myo-inositol 3-phosphate + Orthophosphate (R12124, EC 3.1.3.-). Catalysed by phosphatidylinositol 3,5-bisphosphate 5-phosphatase: FIG4 (115877370).
* Polyprenol <=> Dolichol. Dolichol + NADP+ <=> Polyprenol + NADPH + H+ (R12299, EC 1.3.1.94). Catalysed by 3-oxo-5-alpha-steroid 4-dehydrogenase 3 / polyprenol reductase: 115884008.
* Dolichol <=> Dolichyl phosphate. CTP + Dolichol <=> CDP + Dolichyl phosphate (R01018, EC 2.7.1.108). Catalysed by dolichol kinase: 115884600.
* Dolichal <=> ditrans,polycis-Polyprenal. Dolichal + NADP+ <=> ditrans,polycis-Polyprenal + NADPH + H+ (R13444, EC 1.3.1.94). Catalysed by 3-oxo-5-alpha-steroid 4-dehydrogenase 3 / polyprenol reductase: 115884008.
* C22972 <=> C22966 + Hexadecanoic acid. C22972 + H2O <=> C22966 + Hexadecanoic acid (R12687, EC 3.-.-.-). Catalysed by GPI inositol-deacylase: 115881009.
* C22966 <=> C22967. C22966 + H2O <=> C22967 + Unsaturated fatty acid (R13395, EC 3.1.1.-). Catalysed by post-GPI attachment to proteins factor 3: PGAP3.
* Acyl-[acyl-carrier protein] + Malonyl-[acyl-carrier protein] <=> 3-Oxoacyl-[acyl-carrier protein] + CO2 + Acyl-carrier protein (R02768, EC 2.3.1.179). Catalysed by 3-oxoacyl-[acyl-carrier-protein] synthase II: 115877445.

Other genes on the map:
* 115877162: cytochrome b-c1 complex subunit Rieske, mitochondrial-like [K00411; EC 7.1.1.8]
* 115879318: cytochrome b-c1 complex subunit Rieske, mitochondrial-like [K00411; EC 7.1.1.8]
* CYTB (28481393): cytochrome b [K00412]
* Cyt-c1 (115878173): cytochrome c1, heme protein, mitochondrial [K00413]
* UQCR-C2 (115875253): cytochrome b-c1 complex subunit 2, mitochondrial [K00415]
* UQCR-11 (115875934): cytochrome b-c1 complex subunit 6, mitochondrial [K00416]
* 115885352: cytochrome b-c1 complex subunit 7-like [K00417]
* UQCR-Q (115885265): cytochrome b-c1 complex subunit 8-like [K00418]
* UQCR-6.4 (115874866): uncharacterized protein LOC115874866 [K00420]
* 115875400: acyl-CoA Delta(11) desaturase-like [K00507; EC 1.14.19.1]
* 115878461: acyl-CoA Delta(11) desaturase-like [K00507; EC 1.14.19.1]
* 115878462: acyl-CoA Delta(11) desaturase [K00507; EC 1.14.19.1]
* 115878858: stearoyl-CoA desaturase 5-like [K00507; EC 1.14.19.1]
* 115882254: stearoyl-CoA desaturase 5-like [K00507; EC 1.14.19.1]
* 115882267: acyl-CoA desaturase 1-like isoform X1 [K00507; EC 1.14.19.1]
* 115891253: acyl-CoA desaturase-like [K00507; EC 1.14.19.1]
* 115891277: stearoyl-CoA desaturase 5-like [K00507; EC 1.14.19.1]
* 115891293: acyl-CoA Delta(11) desaturase-like isoform X1 [K00507; EC 1.14.19.1]
* 115890532: D-glucuronyl C5-epimerase B [K01793; EC 5.1.3.17]
* ATP8 (28481404): ATP synthase F0 subunit 8 [K02125]
* ATP6 (28481386): ATP synthase F0 subunit 6 [K02126]
* 115887226: ATP synthase subunit b, mitochondrial-like [K02127]
* 115889370: ATP synthase subunit b, mitochondrial-like [K02127]
* ATPsynC (115879746): ATP synthase lipid-binding protein, mitochondrial [K02128]
* 115879228: ATP synthase subunit e, mitochondrial-like [K02129]
* ATPsynF (115874390): putative ATP synthase subunit f, mitochondrial [K02130]
* ATPsynCF6 (115884964): ATP synthase-coupling factor 6, mitochondrial [K02131]
* blw (115889297): ATP synthase subunit alpha, mitochondrial [K02132]
* ATPsynbeta (115875965): ATP synthase subunit beta, mitochondrial [K02133; EC 7.1.2.2]
* ATPsyndelta (115883336): ATP synthase subunit delta, mitochondrial [K02134]
* ATPsyngamma (115884836): ATP synthase subunit gamma, mitochondrial [K02136]
* ATPsynO (115884547): ATP synthase subunit O, mitochondrial [K02137]
* ATPsynD (115890860): ATP synthase subunit d, mitochondrial [K02138]
* ATPsynG (115874671): ATP synthase subunit g, mitochondrial [K02140]
* VhaSFD (115879362): V-type proton ATPase subunit H isoform X1 [K02144]
* 115876394: V-type proton ATPase catalytic subunit A [K02145; EC 7.1.2.2]
* VhaAC39-1 (115875733): V-type proton ATPase subunit d [K02146]
* 115891861: V-type proton ATPase subunit B [K02147]
* Vha44 (115884898): V-type proton ATPase subunit C isoform X1 [K02148]
* 115875905: V-type proton ATPase subunit D [K02149]
* Vha26 (115885970): V-type proton ATPase subunit E [K02150]
* 115886283: V-type proton ATPase subunit F-like [K02151]
* Vha14-1 (115891119): V-type proton ATPase subunit F [K02151]
* Vha13 (115874203): V-type proton ATPase subunit G [K02152]
* 115878354: V-type proton ATPase subunit G-like [K02152]
* 115879781: V-type proton ATPase subunit e 2-like [K02153]
* Vha100-1 (115881326): V-type proton ATPase 116 kDa subunit a isoform X1 [K02154]
* Vha100-2 (115882141): V-type proton ATPase 116 kDa subunit a [K02154]
* 115882264: V-type proton ATPase 116 kDa subunit a-like [K02154]
* 115876950: V-type proton ATPase 16 kDa proteolipid subunit [K02155]
* COX1 (28481401): cytochrome c oxidase subunit I [K02256; EC 7.1.1.9]
* Cox11 (115889902): cytochrome c oxidase assembly protein COX11, mitochondrial [K02258]
* COX2 (28481402): cytochrome c oxidase subunit II [K02261]
* COX3 (28481387): cytochrome c oxidase subunit III [K02262]
* Cox4 (115882466): cytochrome c oxidase subunit 4 isoform 1, mitochondrial-like [K02263]
* 115882796: cytochrome c oxidase subunit 4 isoform 1, mitochondrial-like isoform X1 [K02263]
* 115890222: cytochrome c oxidase subunit 4 isoform 1, mitochondrial-like [K02263]
* COX5A (115876637): cytochrome c oxidase subunit 5A, mitochondrial-like [K02264]
* 115888643: cytochrome c oxidase subunit 5A, mitochondrial-like [K02264]
* 115890445: cytochrome c oxidase subunit 5A, mitochondrial-like [K02264]
* 115885366: cytochrome c oxidase subunit 5B, mitochondrial-like [K02265]
* levy (115874936): cytochrome c oxidase subunit 6A, mitochondrial [K02266]
* 115879923: cytochrome c oxidase subunit 6A1, mitochondrial-like [K02266]
* COX6B (115880228): cytochrome c oxidase subunit 6b-2 [K02267]
* cype (115884935): cytochrome c oxidase subunit 6C [K02268]
* Oscillin (115890892): glucosamine-6-phosphate isomerase isoform X1 [K02564; EC 3.5.99.6]
* sfl (115876259): bifunctional heparan sulfate N-deacetylase/N-sulfotransferase [K02577; EC 3.5.1.-, 2.8.2.8]
* 115879245: acetyl-coenzyme A transporter 1 [K03372; EC 2.3.1.-]
* Atp6v0b (115882235): V-type proton ATPase 21 kDa proteolipid subunit-like [K03661]
* 115887079: V-type proton ATPase 21 kDa proteolipid subunit-like [K03661]
* VhaAC45 (115876744): V-type proton ATPase subunit S1 [K03662]
* 115875231: NADH dehydrogenase [ubiquinone] iron-sulfur protein 4, mitochondrial-like [K03937]
* 115885745: NADH dehydrogenase [ubiquinone] iron-sulfur protein 4, mitochondrial-like [K03937]
* ND-13A (115878930): NADH dehydrogenase [ubiquinone] iron-sulfur protein 6, mitochondrial [K03939]
* ND-MWFE (115888579): uncharacterized protein LOC115888579 [K03945]
* ND-B8 (115878109): NADH dehydrogenase [ubiquinone] 1 alpha subcomplex subunit 2 [K03946]
* ND-MLRQ (115891004): cytochrome c oxidase subunit NDUFA4 [K03948]
* ND-13B (115886571): NADH dehydrogenase [ubiquinone] 1 alpha subcomplex subunit 5 [K03949]
* ND-B14 (115874061): NADH dehydrogenase [ubiquinone] 1 alpha subcomplex subunit 6 [K03950]
* 115886600: NADH dehydrogenase [ubiquinone] 1 alpha subcomplex subunit 6-like [K03950]
* 115876473: NADH dehydrogenase [ubiquinone] 1 alpha subcomplex subunit 7-like [K03951]
* ND-19 (115880287): NADH dehydrogenase [ubiquinone] 1 alpha subcomplex subunit 8 [K03952]
* ND-39 (115881246): NADH dehydrogenase [ubiquinone] 1 alpha subcomplex subunit 9, mitochondrial [K03953]
* ND-42 (115878772): NADH dehydrogenase [ubiquinone] 1 alpha subcomplex subunit 10, mitochondrial isoform X1 [K03954]
* ND-ACP (115888384): acyl carrier protein, mitochondrial isoform X1 [K03955]
* ND-B14.7 (115875793): uncharacterized protein LOC115875793 [K03956]
* 115879329: NADH dehydrogenase [ubiquinone] 1 beta subcomplex subunit 2, mitochondrial-like [K03958]
* 115879381: NADH dehydrogenase [ubiquinone] 1 beta subcomplex subunit 2, mitochondrial-like [K03958]
* ND-B12 (115885316): NADH dehydrogenase [ubiquinone] 1 beta subcomplex subunit 3 [K03959]
* ND-B15 (115879739): uncharacterized protein LOC115879739 [K03960]
* ND-SGDH (115879243): NADH dehydrogenase [ubiquinone] 1 beta subcomplex subunit 5, mitochondrial [K03961]
* ND-B17 (115885591): NADH dehydrogenase [ubiquinone] 1 beta subcomplex subunit 6 [K03962]
* 115884714: NADH dehydrogenase [ubiquinone] 1 beta subcomplex subunit 7-like [K03963]
* ND-ASHI (115879723): NADH dehydrogenase [ubiquinone] 1 beta subcomplex subunit 8, mitochondrial [K03964]
* ND-B22 (115888415): NADH dehydrogenase [ubiquinone] 1 beta subcomplex subunit 9 [K03965]
* ND-PDSW (115884345): NADH dehydrogenase [ubiquinone] 1 beta subcomplex subunit 10 [K03966]
* ND-B14.5B (115878383): NADH dehydrogenase [ubiquinone] 1 subunit C2 [K03968]
* GAA1 (115881244): glycosylphosphatidylinositol anchor attachment 1 protein [K05289]
* PIG-K (115880350): putative GPI-anchor transamidase [K05290]
* 115878751: GPI transamidase component PIG-S-like [K05291]
* PIG-T (115884093): GPI transamidase component PIG-T [K05292]
* PIG-U (115883419): uncharacterized protein LOC115883419 isoform X1 [K05293]
* 115878549: cytochrome c [K08738]
* 115885753: cytochrome c-like [K08738]
* NP15.6 (115879771): NADH dehydrogenase [ubiquinone] 1 beta subcomplex subunit 11, mitochondrial [K11351]
* 115883429: probable NADH dehydrogenase [ubiquinone] 1 alpha subcomplex subunit 12 [K11352]
* 115886407: probable NADH dehydrogenase [ubiquinone] 1 alpha subcomplex subunit 12 [K11352]
* ND-B16.6 (115886010): NADH dehydrogenase [ubiquinone] 1 alpha subcomplex subunit 13 [K11353]
* 115876751: cytochrome P450 307a1-like [K14939]
* 115881618: cytochrome P450 307a1-like [K14939]
* 115877863: 6-phosphofructo-2-kinase/fructose-2, 6-bisphosphatase-like [K19029; EC 2.7.1.105, 3.1.3.46]
* Pfrx (115888284): 6-phosphofructo-2-kinase/fructose-2, 6-bisphosphatase isoform X1 [K19029; EC 2.7.1.105, 3.1.3.46]
* Tdc2 (115886525): aromatic-L-amino-acid decarboxylase [K22329; EC 4.1.1.25]
* Tdc1 (115886598): tyrosine decarboxylase-like [K22329; EC 4.1.1.25]
* 115888627: fumarylacetoacetate hydrolase domain-containing protein 2-like [K29029; EC 5.3.2.2]
* 115891853: LOW QUALITY PROTEIN: fumarylacetoacetate hydrolase domain-containing protein 2-like [K29029; EC 5.3.2.2]

Modules complete in this genome:
* Serine biosynthesis, glycerate-3P => serine (M00020)
* GABA (gamma-Aminobutyrate) shunt (M00027)
* C10-C20 isoprenoid biosynthesis, non-plant eukaryotes (M00367)
* Methionine degradation (M00035)
* Ubiquinone biosynthesis, eukaryotes, 4-hydroxybenzoate + polyprenyl-PP => ubiquinone (M00128)
* Pyrimidine degradation, uracil => beta-alanine, thymine => 3-aminoisobutanoate (M00046)
* De novo purine biosynthesis, PRPP + glutamine => IMP (M00048)
* Adenine ribonucleotide biosynthesis, IMP => ADP,ATP (M00049)
* Guanine ribonucleotide biosynthesis, IMP => GDP,GTP (M00050)
* Pyrimidine ribonucleotide biosynthesis, UMP => UDP/UTP,CDP/CTP (M00052)
* Inositol phosphate metabolism, PI=> PIP2 => Ins(1,4,5)P3 => Ins(1,3,4,5)P4 (M00130)
* Inositol phosphate metabolism, Ins(1,3,4,5)P4 => Ins(1,3,4)P3 => myo-inositol (M00131)
* Inositol phosphate metabolism, Ins(1,3,4)P3 => phytate (M00132)
* Polyamine biosynthesis, arginine => ornithine => putrescine (M00134)
* Lysine degradation, lysine => saccharopine => acetoacetyl-CoA (M00032)
* Deoxyribonucleotide biosynthesis, ADP/GDP/CDP/UDP => dATP/dGTP/dCTP/dUTP (M00053)
* Leucine degradation, leucine => acetoacetate + acetyl-CoA (M00036)
* beta-Oxidation, acyl-CoA synthesis (M00086)
* C1-unit interconversion, eukaryotes (M00141)
* NADH:ubiquinone oxidoreductase, mitochondria (M00142)
* N-glycan precursor biosynthesis (M00055)
* Glycosaminoglycan biosynthesis, linkage tetrasaccharide (M00057)
* Glycosaminoglycan biosynthesis, chondroitin sulfate backbone (M00058)
* Glycosaminoglycan biosynthesis, heparan sulfate backbone (M00059)
* Cysteine biosynthesis, homocysteine + serine => cysteine (M00338)
* Tyrosine degradation, tyrosine => homogentisate (M00044)
* Succinate dehydrogenase (ubiquinone) (M00148)
* Citrate cycle, first carbon oxidation, oxaloacetate => 2-oxoglutarate (M00010)
* Citrate cycle, second carbon oxidation, 2-oxoglutarate => oxaloacetate (M00011)
* Glycolysis, core module involving three-carbon compounds (M00002)
* Gluconeogenesis, oxaloacetate => fructose-6P (M00003)
* Pentose phosphate pathway (Pentose phosphate cycle) (M00004)
* PRPP biosynthesis, ribose-5P => PRPP (M00005)
* Pentose phosphate pathway, oxidative phase, glucose-6P => ribulose-5P (M00006)
* Glycolysis (Embden-Meyerhof pathway), glucose => pyruvate (M00001)
* Glutathione biosynthesis, glutamate => glutathione (M00118)
* Fatty acid elongation in endoplasmic reticulum (M00415)
* Pentose phosphate pathway, non-oxidative phase, fructose-6P => ribose-5P (M00007)
* Citrate cycle (TCA cycle, Krebs cycle) (M00009)
* Malonate semialdehyde pathway, propanoyl-CoA => acetyl-CoA (M00013)
* Glucuronate pathway (uronate pathway) (M00014)
* Proline biosynthesis, glutamate => proline (M00015)
* Coenzyme A biosynthesis, pantothenate => CoA (M00120)
* C5 isoprenoid biosynthesis, mevalonate pathway (M00095)
* Acylglycerol degradation (M00098)
* Sphingosine biosynthesis (M00099)
* Sphingosine degradation (M00100)
* Cytochrome bc1 complex respiratory unit (M00151)
* UDP-Glc biosynthesis, Glc => UDP-Glc (M00549)
* Glycine cleavage system (M00621)
* Galactose degradation, Leloir pathway, galactose => alpha-D-glucose-1P (M00632)
* UDP-Gal biosynthesis, Gal => UDP-Gal (M00554)
* N-glycosylation by oligosaccharyltransferase (M00072)
* N-glycan precursor trimming (M00073)
* V-type ATPase, eukaryotes (M00160)
* Fatty acid biosynthesis, initiation (M00082)
* Fatty acid biosynthesis, elongation (M00083)
* Pyruvate oxidation, pyruvate => acetyl-CoA (M00307)
* Fatty acid elongation in mitochondria (M00085)
* beta-Oxidation (M00087)
* Triacylglycerol biosynthesis (M00089)
* Phosphatidylethanolamine (PE) biosynthesis, ethanolamine => PE (M00092)
* Ceramide biosynthesis (M00094)
* beta-Oxidation, peroxisome, VLCFA (M00861)
* Heme biosynthesis, animals and fungi, glycine => heme (M00868)
* Tetrahydrobiopterin biosynthesis, GTP => BH4 (M00842)
* Glycogen degradation, glycogen => glucose-6P (M00855)
* Lipoic acid biosynthesis, eukaryotes, octanoyl-ACP => dihydrolipoyl-H (M00882)
* Lipoic acid biosynthesis, animals and bacteria, octanoyl-ACP => dihydrolipoyl-H => dihydrolipoyl-E2 (M00883)
* Molybdenum cofactor biosynthesis, GTP => molybdenum cofactor (M00880)
* UDP-GlcNAc biosynthesis, eukaryotes, Fru-6P => UDP-GlcNAc (M00892)
* Pyrimidine deoxyribonucleotide biosynthesis, UDP => dTTP (M00938)
* Proline degradation, proline => glutamate (M00970)
* Proline metabolism (M00972)
* Guanine ribonucleotide degradation, GMP => Urate (M00959)
* Adenine ribonucleotide degradation, AMP => Urate (M00958)
* GDP-L-Fuc biosynthesis, GDP-Man => GDP-L-Fuc (M01016)
* GPI-anchor remodeling (M00983)
* Molting hormone biosynthesis, insects, 2,22,25-trideoxyecdysone => ecdysone => 20-hydroxyecdysone (M01013)
* UDP-GlcNAc biosynthesis, GlcNAc => UDP-GlcNAc (M01003)
* GDP-Man biosynthesis, Man => GDP-Man (M01015)
* Juvenile hormone biosynthesis, insects, farnesyl-PP => juvenile hormone III (M01047)
* GDP-Man biosynthesis, Fru-6P => GDP-Man (M01000)
